Galactose metabolism in Clostridioides difficile 630
Subsystem of Clostridium difficile 630 (csbl/Jenior_CdifficileGENRE_2021), a genome-scale metabolic model of Clostridioides difficile 630. It holds 7 reactions and 13 genes.
The model file names no subsystems; reactions are grouped by the subsystem or pathway that their identifiers have in BiGG, VMH, KEGG or MetaCyc, so a group may be only a fragment of its pathway.

1. UDPglucose 4-epimerase (rxn00214_c), EC 5.1.3.2
   UDP-glucose <-> UDP-galactose  (cytosol)
   Genes: 272563_._8_._peg_._2839

2. UTP:alpha-D-galactose-1-phosphate uridylyltransferase (rxn00355_c), EC 2.7.7.10
   UTP + D-Galactose 1-phosphate <-> PPi + UDP-galactose  (cytosol)
   Genes: 272563_._8_._peg_._1407

3. sucrose glucohydrolase (rxn00575_c), EC 3.2.1.10, 3.2.1.20, 3.2.1.48
   H2O + Sucrose -> D-Glucose + D-Fructose  (cytosol)
   Genes: 272563_._8_._peg_._3156

4. Galactitol-1-phosphate:NAD oxidoreductase (rxn03856_c), EC 1.1.1.-, 1.1.1.251
   NAD + Galactitol 1-phosphate <-> NADH + H+ + D-Tagatose 6-phosphate  (cytosol)
   Genes: (272563_._8_._peg_._2393 or 272563_._8_._peg_._2440 or 272563_._8_._peg_._2441 or 272563_._8_._peg_._514) or (272563_._8_._peg_._2393 or 272563_._8_._peg_._2440 or 272563_._8_._peg_._2441 or 272563_._8_._peg_._514)

5. ATP:D-tagatose-6-phosphate 1-phosphotransferase (rxn02314_c), EC 2.7.1.11, 2.7.1.144, 2.7.1.56
   ATP + D-Tagatose 6-phosphate -> ADP + H+ + D-Tagatose 1,6-biphosphate  (cytosol)
   Genes: (272563_._8_._peg_._2384 and 272563_._8_._peg_._3616) or 272563_._8_._peg_._3558

6. D-tagatose 1,6-bisphosphate D-glyceraldehyde-3-phosphate-lyase (glycerone-phosphate-forming) (rxn00787_c), EC 4.1.2.40
   D-Tagatose 1,6-biphosphate <-> Glycerone-phosphate + Glyceraldehyde3-phosphate  (cytosol)
   Genes: 272563_._8_._peg_._3218 or 272563_._8_._peg_._3613

7. 2-dehydro-3-deoxy-D-galactonate-6-phosphate D-glyceraldehyde-3-phosphate-lyase (pyruvate-forming) (rxn00783_c), EC 4.1.2.21, 4.1.2.55
   2-Dehydro-3-deoxy-D-galactonate 6-phosphate <-> Pyruvate + Glyceraldehyde3-phosphate  (cytosol)
   Genes: 272563_._8_._peg_._1523

Genes: 272563_._8_._peg_._2384, 272563_._8_._peg_._3616, 272563_._8_._peg_._3558, 272563_._8_._peg_._2839, 272563_._8_._peg_._3218, 272563_._8_._peg_._3613, 272563_._8_._peg_._3156, 272563_._8_._peg_._2393, 272563_._8_._peg_._2440, 272563_._8_._peg_._2441, 272563_._8_._peg_._514, 272563_._8_._peg_._1407, 272563_._8_._peg_._1523